One subsystem of blankName (saracardoso/Metabolic_Models), a genome-scale metabolic model of Homo sapiens: 4034 reactions and 586 genes (part 5 of 21).

- glycine [extracellular] + Na+ [extracellular] + serine [cytosol] -> glycine [cytosol] + Na+ [cytosol] + serine [extracellular]. MAR05589, encoded by SLC7A6 or SLC7A5. PMID 14770309, 14770310.
- glycine [cytosol] + Na+ [extracellular] + serine [extracellular] -> glycine [extracellular] + Na+ [cytosol] + serine [cytosol]. MAR05632, encoded by SLC7A6 or SLC7A5. PMID 14770309, 14770310.
- glycine [extracellular] + methionine [cytosol] + Na+ [extracellular] -> glycine [cytosol] + methionine [extracellular] + Na+ [cytosol]. MAR05590, encoded by SLC7A6 or SLC7A5. PMID 14770309, 14770310.
- glycine [cytosol] + methionine [extracellular] + Na+ [extracellular] -> glycine [extracellular] + methionine [cytosol] + Na+ [cytosol]. MAR05647, encoded by SLC7A6 or SLC7A5. PMID 14770309, 14770310.
- glycine [extracellular] + Na+ [extracellular] + tryptophan [cytosol] -> glycine [cytosol] + Na+ [cytosol] + tryptophan [extracellular]. MAR05591, encoded by SLC7A6 or SLC7A5. PMID 14770309, 14770310.
- glycine [cytosol] + Na+ [extracellular] + tryptophan [extracellular] -> glycine [extracellular] + Na+ [cytosol] + tryptophan [cytosol]. MAR05662, encoded by SLC7A6 or SLC7A5. PMID 14770309, 14770310.
- glycine [extracellular] + Na+ [extracellular] + phenylalanine [cytosol] -> glycine [cytosol] + Na+ [cytosol] + phenylalanine [extracellular]. MAR05592, encoded by SLC7A6 or SLC7A5. PMID 14770309, 14770310.
- glycine [cytosol] + Na+ [extracellular] + phenylalanine [extracellular] -> glycine [extracellular] + Na+ [cytosol] + phenylalanine [cytosol]. MAR05677, encoded by SLC7A6. PMID 14770309, 14770310.
- glycine [extracellular] + Na+ [extracellular] + tyrosine [cytosol] -> glycine [cytosol] + Na+ [cytosol] + tyrosine [extracellular]. MAR05593, encoded by SLC7A6 or SLC7A5. PMID 14770309, 14770310.
- glycine [cytosol] + Na+ [extracellular] + tyrosine [extracellular] -> glycine [extracellular] + Na+ [cytosol] + tyrosine [cytosol]. MAR05692, encoded by SLC7A6. PMID 14770309, 14770310.
- glycine [extracellular] + leucine [cytosol] + Na+ [extracellular] -> glycine [cytosol] + leucine [extracellular] + Na+ [cytosol]. MAR05595, encoded by SLC7A6 or SLC7A5. PMID 14770309, 14770310.
- glycine [cytosol] + leucine [extracellular] + Na+ [extracellular] -> glycine [extracellular] + leucine [cytosol] + Na+ [cytosol]. MAR05722, encoded by SLC7A6. PMID 14770309, 14770310.
- glycine [extracellular] + Na+ [extracellular] + proline [cytosol] -> glycine [cytosol] + Na+ [cytosol] + proline [extracellular]. MAR05596, encoded by SLC7A6 or SLC7A5. PMID 14770309, 14770310.
- glycine [cytosol] + Na+ [extracellular] + proline [extracellular] -> glycine [extracellular] + Na+ [cytosol] + proline [cytosol]. MAR05737, encoded by SLC7A6. PMID 14770309, 14770310.
- glycine [extracellular] + Na+ [extracellular] + valine [cytosol] -> glycine [cytosol] + Na+ [cytosol] + valine [extracellular]. MAR05598, encoded by SLC7A6 or SLC7A5. PMID 14770309, 14770310.
- glycine [cytosol] + Na+ [extracellular] + valine [extracellular] -> glycine [extracellular] + Na+ [cytosol] + valine [cytosol]. MAR05767, encoded by SLC7A6. PMID 14770309, 14770310.
- glycine [extracellular] + Na+ [extracellular] + threonine [cytosol] -> glycine [cytosol] + Na+ [cytosol] + threonine [extracellular]. MAR05599, encoded by SLC7A6 or SLC7A5. PMID 14770309, 14770310.
- glycine [cytosol] + Na+ [extracellular] + threonine [extracellular] -> glycine [extracellular] + Na+ [cytosol] + threonine [cytosol]. MAR05782, encoded by SLC7A6. PMID 14770309, 14770310.
- glycine [extracellular] + homoserine [cytosol] + Na+ [extracellular] -> glycine [cytosol] + homoserine [extracellular] + Na+ [cytosol]. MAR05600, encoded by SLC7A6 or SLC7A5. PMID 14770309, 14770310.
- glycine [cytosol] + homoserine [extracellular] + Na+ [extracellular] -> glycine [extracellular] + homoserine [cytosol] + Na+ [cytosol]. MAR05797, encoded by SLC7A6. PMID 14770309, 14770310.
- glycine [extracellular] + isoleucine [cytosol] + Na+ [extracellular] -> glycine [cytosol] + isoleucine [extracellular] + Na+ [cytosol]. MAR05601, encoded by SLC7A6 or SLC7A5. PMID 14770309, 14770310.
- glycine [cytosol] + isoleucine [extracellular] + Na+ [extracellular] -> glycine [extracellular] + isoleucine [cytosol] + Na+ [cytosol]. MAR05812, encoded by SLC7A6. PMID 14770309, 14770310.
- glycine [extracellular] + lysine [cytosol] + Na+ [extracellular] -> glycine [cytosol] + lysine [extracellular] + Na+ [cytosol]. MAR05827, encoded by SLC7A6. PMID 14770309, 14770310.
- glycine [cytosol] + lysine [extracellular] -> glycine [extracellular] + lysine [cytosol]. MAR05907, encoded by SLC7A9 and SLC7A6 and SLC3A1. PMID 14770309, 14770310.
- glycine [extracellular] + Na+ [extracellular] + ornithine [cytosol] -> glycine [cytosol] + Na+ [cytosol] + ornithine [extracellular]. MAR05829, encoded by SLC7A6. PMID 14770309, 14770310.
- glycine [cytosol] + ornithine [extracellular] -> glycine [extracellular] + ornithine [cytosol]. MAR05939, encoded by SLC7A9 and SLC7A6 and SLC3A1. PMID 14770309, 14770310.
- glycine [extracellular] + histidine [cytosol] + Na+ [extracellular] -> glycine [cytosol] + histidine [extracellular] + Na+ [cytosol]. MAR05830, encoded by SLC7A6. PMID 14770309, 14770310.
- ATP [cytosol] + 3 glycine [cytosol] + H2O [cytosol] -> ADP [cytosol] + 3 glycine [extracellular] + H+ [cytosol] + Pi [cytosol]. MAR07737, encoded by SLC32A1. Closed in the default model.
- glycine [extracellular] + H+ [extracellular] -> glycine [cytosol] + H+ [cytosol]. MAR06371, encoded by SLC36A1 or SLC36A4 or SLC36A3 or SLC36A2. PMID 12748860.
- glycine [cytosol] <-> glycine [mitochondria]. MAR05124, encoded by SLC25A38. PMID 27476175.
- glycine [cytosol] <-> glycine [peroxisome]. MAR03848, no gene assigned.
- glycine [lysosome] + H+ [lysosome] <-> glycine [cytosol] + H+ [cytosol]. Transport of Glycine   via Proton Symport, Reversible, Lysosomal (EC 2.7.1.31), encoded by SLC36A1. PMID 11390972, 11959859.
- ATP [cytosol] + glycine [cytosol] + H2O [cytosol] -> ADP [cytosol] + glycine [extracellular] + H+ [cytosol] + Pi [cytosol]. Secretion of Glycine  via Secretory Vesicle (ATP Driven), encoded by SLC32A1. PMID 12750892, 15383652. Closed in the default model.
- D-alanine [cytosol] + glycine [extracellular] -> D-alanine [extracellular] + glycine [cytosol]. MAR07644, encoded by SLC7A10 and SLC3A2. Closed in the default model.
- D-alanine [extracellular] + H+ [extracellular] -> D-alanine [cytosol] + H+ [cytosol]. MAR07645, encoded by SLC36A1.
- D-alanine [cytosol] + glutamine [extracellular] -> D-alanine [extracellular] + glutamine [cytosol]. MAR07643, encoded by SLC7A10 and SLC3A2. Closed in the default model.
- D-alanine [extracellular] -> D-alanine [cytosol]. MAR09190, encoded by SLC7A10 and SLC3A2. Closed in the default model.
- D-alanine [cytosol] -> D-alanine [peroxisome]. MAR07646, encoded by SLC36A1.
- glutamine [cytosol] + leucine [extracellular] + Na+ [extracellular] -> glutamine [extracellular] + leucine [cytosol] + Na+ [cytosol]. MAR05724, encoded by SLC7A6. PMID 14770309, 14770310.
- glutamine [extracellular] + leucine [cytosol] + Na+ [extracellular] -> glutamine [cytosol] + leucine [extracellular] + Na+ [cytosol]. MAR05625, encoded by SLC7A6 or SLC7A5. PMID 14770309, 14770310.
- glutamine [cytosol] + Na+ [extracellular] + proline [extracellular] -> glutamine [extracellular] + Na+ [cytosol] + proline [cytosol]. MAR05739, encoded by SLC7A6. PMID 14770309, 14770310.
- glutamine [extracellular] + Na+ [extracellular] + proline [cytosol] -> glutamine [cytosol] + Na+ [cytosol] + proline [extracellular]. MAR05626, encoded by SLC7A6 or SLC7A5. PMID 14770309, 14770310.
- glutamine [cytosol] + Na+ [extracellular] + valine [extracellular] -> glutamine [extracellular] + Na+ [cytosol] + valine [cytosol]. MAR05769, encoded by SLC7A6. PMID 14770309, 14770310.
- glutamine [extracellular] + Na+ [extracellular] + valine [cytosol] -> glutamine [cytosol] + Na+ [cytosol] + valine [extracellular]. MAR05628, encoded by SLC7A6 or SLC7A5. PMID 14770309, 14770310.
- glutamine [cytosol] + Na+ [extracellular] + threonine [extracellular] -> glutamine [extracellular] + Na+ [cytosol] + threonine [cytosol]. MAR05784, encoded by SLC7A6 or SLC1A5. PMID 14770309, 14770310.
- glutamine [extracellular] + Na+ [extracellular] + threonine [cytosol] -> glutamine [cytosol] + Na+ [cytosol] + threonine [extracellular]. MAR05629, encoded by SLC7A6 or SLC1A5. PMID 14770309, 14770310.
- glutamine [cytosol] + homoserine [extracellular] + Na+ [extracellular] -> glutamine [extracellular] + homoserine [cytosol] + Na+ [cytosol]. MAR05799, encoded by SLC7A6. PMID 14770309, 14770310.
- glutamine [extracellular] + homoserine [cytosol] + Na+ [extracellular] -> glutamine [cytosol] + homoserine [extracellular] + Na+ [cytosol]. MAR05630, encoded by SLC7A6 or SLC7A5. PMID 14770309, 14770310.
- glutamine [cytosol] + isoleucine [extracellular] + Na+ [extracellular] -> glutamine [extracellular] + isoleucine [cytosol] + Na+ [cytosol]. MAR05814, encoded by SLC7A6. PMID 14770309, 14770310.
- glutamine [extracellular] + isoleucine [cytosol] + Na+ [extracellular] -> glutamine [cytosol] + isoleucine [extracellular] + Na+ [cytosol]. MAR05631, encoded by SLC7A6 or SLC7A5. PMID 14770309, 14770310.
- glutamine [cytosol] + lysine [extracellular] -> glutamine [extracellular] + lysine [cytosol]. MAR05909, encoded by SLC7A9 and SLC7A6 and SLC3A1. PMID 14770309, 14770310.
- glutamine [extracellular] + lysine [cytosol] + Na+ [extracellular] -> glutamine [cytosol] + lysine [extracellular] + Na+ [cytosol]. MAR05837, encoded by SLC7A6. PMID 14770309, 14770310.
- glutamine [cytosol] + ornithine [extracellular] -> glutamine [extracellular] + ornithine [cytosol]. MAR05941, encoded by SLC7A9 and SLC7A6 and SLC3A1. PMID 14770309, 14770310.
- glutamine [extracellular] + Na+ [extracellular] + ornithine [cytosol] -> glutamine [cytosol] + Na+ [cytosol] + ornithine [extracellular]. MAR05839, encoded by SLC7A6. PMID 14770309, 14770310.
- glutamine [cytosol] + histidine [extracellular] -> glutamine [extracellular] + histidine [cytosol]. MAR05957, encoded by SLC7A9 and SLC7A6 and SLC3A1. PMID 14770309, 14770310.
- glutamine [extracellular] + histidine [cytosol] + Na+ [extracellular] -> glutamine [cytosol] + histidine [extracellular] + Na+ [cytosol]. MAR05840, encoded by SLC7A6. PMID 14770309, 14770310.
- glutamine [cytosol] + H+ [inner mitochondria] -> glutamine [mitochondria] + H+ [mitochondria]. MAR05101, no gene assigned. PMID 11004451, 2015813. Closed in the default model.
- glutamine [mitochondria] + H+ [inner mitochondria] -> glutamine [cytosol] + H+ [mitochondria]. MAR05102, no gene assigned. Closed in the default model.
- glutamine [cytosol] -> glutamine [mitochondria]. L-Glutamine Transport via Electroneutral Transporter, no gene assigned.
- histidine [extracellular] + serine [cytosol] -> histidine [cytosol] + serine [extracellular]. MAR05958, encoded by SLC7A9 and SLC7A6 and SLC3A1. PMID 14770309, 14770310.
- histidine [cytosol] + Na+ [extracellular] + serine [extracellular] -> histidine [extracellular] + Na+ [cytosol] + serine [cytosol]. MAR05845, encoded by SLC7A6. PMID 14770309, 14770310.
- histidine [extracellular] + methionine [cytosol] -> histidine [cytosol] + methionine [extracellular]. MAR05959, encoded by SLC7A9 and SLC7A6 and SLC3A1. PMID 14770309, 14770310.
- histidine [cytosol] + methionine [extracellular] + Na+ [extracellular] -> histidine [extracellular] + methionine [cytosol] + Na+ [cytosol]. MAR05850, encoded by SLC7A6. PMID 14770309, 14770310.
- histidine [extracellular] + tryptophan [cytosol] -> histidine [cytosol] + tryptophan [extracellular]. MAR05960, encoded by SLC7A9 and SLC7A6 and SLC3A1. PMID 14770309, 14770310.
- histidine [cytosol] + Na+ [extracellular] + tryptophan [extracellular] -> histidine [extracellular] + Na+ [cytosol] + tryptophan [cytosol]. MAR05855, encoded by SLC7A6. PMID 14770309, 14770310.
- histidine [extracellular] + phenylalanine [cytosol] -> histidine [cytosol] + phenylalanine [extracellular]. MAR05961, encoded by SLC7A9 and SLC7A6 and SLC3A1. PMID 14770309, 14770310.
- histidine [cytosol] + Na+ [extracellular] + phenylalanine [extracellular] -> histidine [extracellular] + Na+ [cytosol] + phenylalanine [cytosol]. MAR05860, encoded by SLC7A6. PMID 14770309, 14770310.
- histidine [extracellular] + tyrosine [cytosol] -> histidine [cytosol] + tyrosine [extracellular]. MAR05962, encoded by SLC7A9 and SLC7A6 and SLC3A1. PMID 14770309, 14770310.
- histidine [cytosol] + Na+ [extracellular] + tyrosine [extracellular] -> histidine [extracellular] + Na+ [cytosol] + tyrosine [cytosol]. MAR05865, encoded by SLC7A6. PMID 14770309, 14770310.
- histidine [extracellular] + leucine [cytosol] -> histidine [cytosol] + leucine [extracellular]. MAR05964, encoded by SLC7A9 and SLC7A6 and SLC3A1. PMID 14770309, 14770310.
- histidine [cytosol] + leucine [extracellular] + Na+ [extracellular] -> histidine [extracellular] + leucine [cytosol] + Na+ [cytosol]. MAR05875, encoded by SLC7A6. PMID 14770309, 14770310.
- histidine [extracellular] + proline [cytosol] -> histidine [cytosol] + proline [extracellular]. MAR05965, encoded by SLC7A9 and SLC7A6 and SLC3A1. PMID 14770309, 14770310.
- histidine [cytosol] + Na+ [extracellular] + proline [extracellular] -> histidine [extracellular] + Na+ [cytosol] + proline [cytosol]. MAR05880, encoded by SLC7A6. PMID 14770309, 14770310.
- histidine [extracellular] + valine [cytosol] -> histidine [cytosol] + valine [extracellular]. MAR05967, encoded by SLC7A9 and SLC7A6 and SLC3A1. PMID 14770309, 14770310.
- histidine [cytosol] + Na+ [extracellular] + valine [extracellular] -> histidine [extracellular] + Na+ [cytosol] + valine [cytosol]. MAR05890, encoded by SLC7A6. PMID 14770309, 14770310.
- histidine [extracellular] + threonine [cytosol] -> histidine [cytosol] + threonine [extracellular]. MAR05968, encoded by SLC7A9 and SLC7A6 and SLC3A1. PMID 14770309, 14770310.
- histidine [cytosol] + Na+ [extracellular] + threonine [extracellular] -> histidine [extracellular] + Na+ [cytosol] + threonine [cytosol]. MAR05895, encoded by SLC7A6. PMID 14770309, 14770310.
- histidine [extracellular] + homoserine [cytosol] -> histidine [cytosol] + homoserine [extracellular]. MAR05969, encoded by SLC7A9 and SLC7A6 and SLC3A1. PMID 14770309, 14770310.
- histidine [cytosol] + homoserine [extracellular] + Na+ [extracellular] -> histidine [extracellular] + homoserine [cytosol] + Na+ [cytosol]. MAR05900, encoded by SLC7A6. PMID 14770309, 14770310.
- histidine [extracellular] + isoleucine [cytosol] -> histidine [cytosol] + isoleucine [extracellular]. MAR05970, encoded by SLC7A9 and SLC7A6 and SLC3A1. PMID 14770309, 14770310.
- histidine [cytosol] + isoleucine [extracellular] + Na+ [extracellular] -> histidine [extracellular] + isoleucine [cytosol] + Na+ [cytosol]. MAR05905, encoded by SLC7A6. PMID 14770309, 14770310.
- H+ [cytosol] + histidine [extracellular] + Na+ [extracellular] -> H+ [extracellular] + histidine [cytosol] + Na+ [cytosol]. MAR06384, encoded by SLC38A5 or SLC38A2 or SLC6A14. PMID 12845534. Closed in the default model.
- H+ [cytosol] + histidine [cytosol] + lysine [mitochondria] -> H+ [mitochondria] + histidine [mitochondria] + lysine [cytosol]. MAR06303, encoded by SLC25A2. PMID 14598172. Closed in the default model.
- histidine [mitochondria] + lysine [cytosol] + H+ [inner mitochondria] -> H+ [mitochondria] + histidine [cytosol] + lysine [mitochondria]. MAR06304, encoded by SLC25A2. PMID 14598172. Closed in the default model.
- H+ [cytosol] + histidine [cytosol] + ornithine [mitochondria] -> H+ [mitochondria] + histidine [mitochondria] + ornithine [cytosol]. MAR06313, encoded by SLC25A15 or SLC25A2. PMID 14598172. Closed in the default model.
- histidine [mitochondria] + ornithine [cytosol] + H+ [inner mitochondria] -> H+ [mitochondria] + histidine [cytosol] + ornithine [mitochondria]. MAR06314, encoded by SLC25A15 or SLC25A2. PMID 14598172. Closed in the default model.
- citrulline [mitochondria] + histidine [cytosol] + H+ [inner mitochondria] -> citrulline [cytosol] + H+ [mitochondria] + histidine [mitochondria]. MAR06316, encoded by SLC25A2. PMID 14598172. Closed in the default model.
- citrulline [cytosol] + H+ [cytosol] + lysine [mitochondria] -> citrulline [mitochondria] + H+ [mitochondria] + lysine [cytosol]. MAR06305, encoded by SLC25A2. PMID 14598172. Closed in the default model.
- citrulline [mitochondria] + lysine [cytosol] + H+ [inner mitochondria] -> citrulline [cytosol] + H+ [mitochondria] + lysine [mitochondria]. MAR06306, encoded by SLC25A2. PMID 14598172. Closed in the default model.
- citrulline [cytosol] + histidine [mitochondria] + H+ [inner mitochondria] -> citrulline [mitochondria] + H+ [mitochondria] + histidine [cytosol]. MAR06315, encoded by SLC25A2. PMID 14598172. Closed in the default model.
- citrulline [mitochondria] + ornithine [cytosol] + H+ [inner mitochondria] -> citrulline [cytosol] + H+ [mitochondria] + ornithine [mitochondria]. MAR06317, encoded by SLC25A15 or SLC25A2. PMID 14598172. Closed in the default model.
- citrulline [cytosol] + H+ [cytosol] + ornithine [mitochondria] -> citrulline [mitochondria] + H+ [mitochondria] + ornithine [cytosol]. MAR06318, encoded by SLC25A15 or SLC25A2. PMID 14598172. Closed in the default model.
- citrulline [mitochondria] + H+ [inner mitochondria] -> citrulline [cytosol] + H+ [mitochondria]. MAR06327, encoded by SLC25A15 or SLC25A2. PMID 14598172, 8132483. Closed in the default model.
- citrulline [cytosol] + ornithine [extracellular] -> citrulline [extracellular] + ornithine [cytosol]. Amino Acid-Polyamine-Organocation (Apc) Tcdb:2.A.3.8.15, encoded by SLC7A9. PMID 14770309, 14770310. Closed in the default model.
- lysine [cytosol] + ornithine [extracellular] <-> lysine [extracellular] + ornithine [cytosol]. MAR05579, encoded by SLC7A6 or SLC7A5. PMID 14770309, 14770310.
- lysine [extracellular] -> lysine [cytosol]. MAR05071, encoded by SLC7A2 or SLC38A4 or SLC7A1 or SLC7A3. PMID 17466261, 7718542, 10049700, 10072483, 10391915, 10574970, 11004451, 11311135, 11389679, 11557028, 11564694, 11742812, 11827462, 12117417, 12824232, 14574404, 14770310, 7690540, 9751058, 9759917, 12883891, 16288981, 1904693, 4424190, 6432599, 9868191, 15465786, 16082501. Closed in the default model.
- lysine [cytosol] + Na+ [extracellular] + serine [extracellular] -> lysine [extracellular] + Na+ [cytosol] + serine [cytosol]. MAR05842, encoded by SLC7A6 or SLC3A1 or SLC7A7. PMID 14770309, 14770310.
- lysine [extracellular] + serine [cytosol] -> lysine [cytosol] + serine [extracellular]. MAR05910, encoded by SLC7A9 and SLC7A6 and SLC3A1. PMID 14770309, 14770310.
- lysine [cytosol] + methionine [extracellular] + Na+ [extracellular] -> lysine [extracellular] + methionine [cytosol] + Na+ [cytosol]. MAR05847, encoded by SLC7A6. PMID 14770309, 14770310.
- lysine [extracellular] + methionine [cytosol] -> lysine [cytosol] + methionine [extracellular]. MAR05911, encoded by SLC7A9 and SLC7A6 and SLC3A1. PMID 14770309, 14770310.
- lysine [cytosol] + Na+ [extracellular] + tryptophan [extracellular] -> lysine [extracellular] + Na+ [cytosol] + tryptophan [cytosol]. MAR05852, encoded by SLC7A6. PMID 14770309, 14770310.
- lysine [extracellular] + tryptophan [cytosol] -> lysine [cytosol] + tryptophan [extracellular]. MAR05912, encoded by SLC7A9 and SLC7A6 and SLC3A1. PMID 14770309, 14770310.
- lysine [cytosol] + Na+ [extracellular] + phenylalanine [extracellular] -> lysine [extracellular] + Na+ [cytosol] + phenylalanine [cytosol]. MAR05857, encoded by SLC7A6. PMID 14770309, 14770310.
- lysine [extracellular] + phenylalanine [cytosol] -> lysine [cytosol] + phenylalanine [extracellular]. MAR05913, encoded by SLC7A9 and SLC7A6 and SLC3A1. PMID 14770309, 14770310.
- lysine [cytosol] + Na+ [extracellular] + tyrosine [extracellular] -> lysine [extracellular] + Na+ [cytosol] + tyrosine [cytosol]. MAR05862, encoded by SLC7A6. PMID 14770309, 14770310.
- lysine [extracellular] + tyrosine [cytosol] -> lysine [cytosol] + tyrosine [extracellular]. MAR05914, encoded by SLC7A9 and SLC7A6 and SLC3A1. PMID 14770309, 14770310.
- leucine [extracellular] + lysine [cytosol] + Na+ [extracellular] -> leucine [cytosol] + lysine [extracellular] + Na+ [cytosol]. MAR05872, encoded by SLC7A6. PMID 14770309, 14770310.
- leucine [cytosol] -> leucine [extracellular]. MAR05085, encoded by (SLC7A8 and SLC3A2) or SLC7A2 or SLC7A5 or SLC36A1 or SLC7A1 or SLC43A1 or SLC7A7 or SLC7A3 or SLC43A2. PMID 12930836, 16288981, 911815, 10049700, 10574970, 11389679, 11557028, 11564694, 12824232, 14574404. Closed in the default model.
- leucine [extracellular] + Na+ [extracellular] -> leucine [cytosol] + Na+ [cytosol]. MAR05315, encoded by SLC7A2 or SLC6A15 or SLC38A1 or SLC38A2 or SLC38A4 or SLC7A1 or SLC7A3 or SLC3A2 or SLC6A19 or SLC6A14. PMID 12930836, 17322374. Closed in the default model.
- leucine [cytosol] + serine [extracellular] <-> leucine [extracellular] + serine [cytosol]. MAR05505, encoded by SLC7A5. PMID 14770309, 14770310.
- leucine [cytosol] + methionine [extracellular] <-> leucine [extracellular] + methionine [cytosol]. MAR05516, encoded by SLC7A5 and SLC3A2. PMID 14770309, 14770310.
- leucine [cytosol] + tryptophan [extracellular] <-> leucine [extracellular] + tryptophan [cytosol]. MAR05526, encoded by SLC7A5. PMID 14770309, 14770310.
- leucine [cytosol] + tyrosine [extracellular] <-> leucine [extracellular] + tyrosine [cytosol]. MAR05543, encoded by SLC7A5. PMID 14770309, 14770310.
- leucine [cytosol] + proline [extracellular] <-> leucine [extracellular] + proline [cytosol]. MAR05557, encoded by SLC7A5. PMID 14770309, 14770310.
- leucine [cytosol] + valine [extracellular] <-> leucine [extracellular] + valine [cytosol]. MAR05559, encoded by SLC7A5. PMID 14770309, 14770310.
- leucine [cytosol] + threonine [extracellular] <-> leucine [extracellular] + threonine [cytosol]. MAR05560, encoded by SLC7A5. PMID 14770309, 14770310.
- homoserine [cytosol] + leucine [extracellular] <-> homoserine [extracellular] + leucine [cytosol]. MAR05561, encoded by SLC7A5. PMID 14770309, 14770310.
- homoserine [cytosol] + serine [extracellular] <-> homoserine [extracellular] + serine [cytosol]. MAR05510, encoded by SLC7A5. PMID 14770309, 14770310.
- homoserine [cytosol] + methionine [extracellular] <-> homoserine [extracellular] + methionine [cytosol]. MAR05521, encoded by SLC7A5. PMID 14770309, 14770310.
- homoserine [cytosol] + tyrosine [extracellular] <-> homoserine [extracellular] + tyrosine [cytosol]. MAR05548, encoded by SLC7A5. PMID 14770309, 14770310.
- homoserine [cytosol] + proline [extracellular] <-> homoserine [extracellular] + proline [cytosol]. MAR05566, encoded by SLC7A5. PMID 14770309, 14770310.
- homoserine [cytosol] + valine [extracellular] <-> homoserine [extracellular] + valine [cytosol]. MAR05573, encoded by SLC7A5. PMID 14770309, 14770310.
- homoserine [cytosol] + threonine [extracellular] <-> homoserine [extracellular] + threonine [cytosol]. MAR05575, encoded by SLC7A5. PMID 14770309, 14770310.
- homoserine [cytosol] + isoleucine [extracellular] <-> homoserine [extracellular] + isoleucine [cytosol]. MAR05577, encoded by SLC7A5. PMID 14770309, 14770310.
- homoserine [extracellular] + Na+ [extracellular] + serine [cytosol] -> homoserine [cytosol] + Na+ [cytosol] + serine [extracellular]. MAR05800, encoded by SLC7A6. PMID 14770309, 14770310.
- homoserine [cytosol] -> homoserine [extracellular]. MAR05441, encoded by SLC43A1. PMID 12930836, 16288981, 911815, 10049700, 10574970, 11389679, 11557028, 11564694, 12824232, 14574404. Closed in the default model.
- homoserine [extracellular] + methionine [cytosol] + Na+ [extracellular] -> homoserine [cytosol] + methionine [extracellular] + Na+ [cytosol]. MAR05801, encoded by SLC7A6. PMID 14770309, 14770310.
- homoserine [cytosol] + tryptophan [extracellular] -> homoserine [extracellular] + tryptophan [cytosol]. MAR05531, encoded by SLC7A5 or ABCA1. PMID 14770309, 14770310. Closed in the default model.
- homoserine [extracellular] + Na+ [extracellular] + tryptophan [cytosol] -> homoserine [cytosol] + Na+ [cytosol] + tryptophan [extracellular]. MAR05802, encoded by SLC7A6. PMID 14770309, 14770310.
- homoserine [cytosol] + phenylalanine [extracellular] -> homoserine [extracellular] + phenylalanine [cytosol]. MAR05540, encoded by SLC7A5 or ABCA1. PMID 14770309, 14770310. Closed in the default model.
- homoserine [extracellular] + Na+ [extracellular] + phenylalanine [cytosol] -> homoserine [cytosol] + Na+ [cytosol] + phenylalanine [extracellular]. MAR05803, encoded by SLC7A6. PMID 14770309, 14770310.
- homoserine [cytosol] + Na+ [extracellular] + serine [extracellular] -> homoserine [extracellular] + Na+ [cytosol] + serine [cytosol]. MAR05645, encoded by SLC7A6 or SLC7A5. PMID 14770309, 14770310.
- homoserine [extracellular] + Na+ [extracellular] + tyrosine [cytosol] -> homoserine [cytosol] + Na+ [cytosol] + tyrosine [extracellular]. MAR05804, encoded by SLC7A6. PMID 14770309, 14770310.
- homoserine [cytosol] + methionine [extracellular] + Na+ [extracellular] -> homoserine [extracellular] + methionine [cytosol] + Na+ [cytosol]. MAR05660, encoded by SLC7A6 or SLC7A5. PMID 14770309, 14770310.
- homoserine [extracellular] + leucine [cytosol] + Na+ [extracellular] -> homoserine [cytosol] + leucine [extracellular] + Na+ [cytosol]. MAR05806, encoded by SLC7A6. PMID 14770309, 14770310.
- homoserine [cytosol] + Na+ [extracellular] + tryptophan [extracellular] -> homoserine [extracellular] + Na+ [cytosol] + tryptophan [cytosol]. MAR05675, encoded by SLC7A6 or SLC7A5. PMID 14770309, 14770310.
- homoserine [extracellular] + Na+ [extracellular] + proline [cytosol] -> homoserine [cytosol] + Na+ [cytosol] + proline [extracellular]. MAR05807, encoded by SLC7A6. PMID 14770309, 14770310.
- homoserine [cytosol] + Na+ [extracellular] + phenylalanine [extracellular] -> homoserine [extracellular] + Na+ [cytosol] + phenylalanine [cytosol]. MAR05690, encoded by SLC7A6. PMID 14770309, 14770310.
- homoserine [extracellular] + Na+ [extracellular] + valine [cytosol] -> homoserine [cytosol] + Na+ [cytosol] + valine [extracellular]. MAR05809, encoded by SLC7A6. PMID 14770309, 14770310.
- homoserine [cytosol] + Na+ [extracellular] + tyrosine [extracellular] -> homoserine [extracellular] + Na+ [cytosol] + tyrosine [cytosol]. MAR05705, encoded by SLC7A6. PMID 14770309, 14770310.
- homoserine [extracellular] + Na+ [extracellular] + threonine [cytosol] -> homoserine [cytosol] + Na+ [cytosol] + threonine [extracellular]. MAR05810, encoded by SLC7A6. PMID 14770309, 14770310.
- homoserine [cytosol] + leucine [extracellular] + Na+ [extracellular] -> homoserine [extracellular] + leucine [cytosol] + Na+ [cytosol]. MAR05735, encoded by SLC7A6. PMID 14770309, 14770310.
- homoserine [extracellular] + isoleucine [cytosol] + Na+ [extracellular] -> homoserine [cytosol] + isoleucine [extracellular] + Na+ [cytosol]. MAR05811, encoded by SLC7A6. PMID 14770309, 14770310.
- homoserine [cytosol] + Na+ [extracellular] + proline [extracellular] -> homoserine [extracellular] + Na+ [cytosol] + proline [cytosol]. MAR05750, encoded by SLC7A6. PMID 14770309, 14770310.
- homoserine [extracellular] + lysine [cytosol] + Na+ [extracellular] -> homoserine [cytosol] + lysine [extracellular] + Na+ [cytosol]. MAR05897, encoded by SLC7A6. PMID 14770309, 14770310.
- homoserine [cytosol] + Na+ [extracellular] + valine [extracellular] -> homoserine [extracellular] + Na+ [cytosol] + valine [cytosol]. MAR05780, encoded by SLC7A6. PMID 14770309, 14770310.
- homoserine [extracellular] + Na+ [extracellular] + ornithine [cytosol] -> homoserine [cytosol] + Na+ [cytosol] + ornithine [extracellular]. MAR05899, encoded by SLC7A6. PMID 14770309, 14770310.
- homoserine [cytosol] + Na+ [extracellular] + threonine [extracellular] -> homoserine [extracellular] + Na+ [cytosol] + threonine [cytosol]. MAR05795, encoded by SLC7A6. PMID 14770309, 14770310.
- homoserine [extracellular] + Na+ [extracellular] -> homoserine [cytosol] + Na+ [cytosol]. MAR06379, encoded by SLC7A2 or SLC7A1 or SLC7A3. PMID 12845534, 10823827, 11452978, 15632147. Closed in the default model.
- homoserine [cytosol] + isoleucine [extracellular] + Na+ [extracellular] -> homoserine [extracellular] + isoleucine [cytosol] + Na+ [cytosol]. MAR05826, encoded by SLC7A6. PMID 14770309, 14770310.
- H+ [cytosol] + homoserine [extracellular] + Na+ [extracellular] -> H+ [extracellular] + homoserine [cytosol] + Na+ [cytosol]. MAR06383, encoded by SLC7A2 or SLC7A1 or SLC7A3. PMID 12845534. Closed in the default model.
- homoserine [cytosol] + lysine [extracellular] -> homoserine [extracellular] + lysine [cytosol]. MAR05921, encoded by SLC7A9 and SLC7A6 and SLC3A1. PMID 14770309, 14770310.
- lysine [cytosol] + Na+ [extracellular] + proline [extracellular] -> lysine [extracellular] + Na+ [cytosol] + proline [cytosol]. MAR05877, encoded by SLC7A6. PMID 14770309, 14770310.
- leucine [cytosol] + lysine [extracellular] -> leucine [extracellular] + lysine [cytosol]. MAR05916, encoded by SLC7A9 and SLC7A6 and SLC3A1. PMID 14770309, 14770310.
- isoleucine [cytosol] + leucine [extracellular] <-> isoleucine [extracellular] + leucine [cytosol]. MAR05562, encoded by SLC7A5. PMID 14770309, 14770310.
- isoleucine [cytosol] + serine [extracellular] <-> isoleucine [extracellular] + serine [cytosol]. MAR05511, encoded by SLC7A5. PMID 14770309, 14770310.
- isoleucine [cytosol] + methionine [extracellular] <-> isoleucine [extracellular] + methionine [cytosol]. MAR05522, encoded by SLC7A5. PMID 14770309, 14770310.
- isoleucine [cytosol] + tyrosine [extracellular] <-> isoleucine [extracellular] + tyrosine [cytosol]. MAR05549, encoded by SLC7A5. PMID 14770309, 14770310.
- isoleucine [cytosol] + proline [extracellular] <-> isoleucine [extracellular] + proline [cytosol]. MAR05567, encoded by SLC7A5. PMID 14770309, 14770310.
- isoleucine [cytosol] + valine [extracellular] <-> isoleucine [extracellular] + valine [cytosol]. MAR05574, encoded by SLC7A5. PMID 14770309, 14770310.
- isoleucine [cytosol] + threonine [extracellular] <-> isoleucine [extracellular] + threonine [cytosol]. MAR05576, encoded by SLC7A5. PMID 14770309, 14770310.
- isoleucine [extracellular] + Na+ [extracellular] + serine [cytosol] -> isoleucine [cytosol] + Na+ [cytosol] + serine [extracellular]. MAR05815, encoded by SLC7A6. PMID 14770309, 14770310.
- isoleucine [cytosol] + tryptophan [extracellular] -> isoleucine [extracellular] + tryptophan [cytosol]. MAR05532, encoded by SLC7A5 or ABCA1. PMID 14770309, 14770310. Closed in the default model.
- isoleucine [extracellular] + methionine [cytosol] + Na+ [extracellular] -> isoleucine [cytosol] + methionine [extracellular] + Na+ [cytosol]. MAR05816, encoded by SLC7A6. PMID 14770309, 14770310.
- isoleucine [cytosol] + phenylalanine [extracellular] -> isoleucine [extracellular] + phenylalanine [cytosol]. MAR05541, encoded by SLC7A5 or ABCA1. PMID 14770309, 14770310. Closed in the default model.
- isoleucine [extracellular] + Na+ [extracellular] + tryptophan [cytosol] -> isoleucine [cytosol] + Na+ [cytosol] + tryptophan [extracellular]. MAR05817, encoded by SLC7A6. PMID 14770309, 14770310.
- isoleucine [cytosol] + Na+ [extracellular] + serine [extracellular] -> isoleucine [extracellular] + Na+ [cytosol] + serine [cytosol]. MAR05646, encoded by SLC7A6 or SLC7A5. PMID 14770309, 14770310.
- isoleucine [extracellular] + Na+ [extracellular] + phenylalanine [cytosol] -> isoleucine [cytosol] + Na+ [cytosol] + phenylalanine [extracellular]. MAR05818, encoded by SLC7A6. PMID 14770309, 14770310.
- isoleucine [cytosol] + methionine [extracellular] + Na+ [extracellular] -> isoleucine [extracellular] + methionine [cytosol] + Na+ [cytosol]. MAR05661, encoded by SLC7A6 or SLC7A5. PMID 14770309, 14770310.
- isoleucine [extracellular] + Na+ [extracellular] + tyrosine [cytosol] -> isoleucine [cytosol] + Na+ [cytosol] + tyrosine [extracellular]. MAR05819, encoded by SLC7A6. PMID 14770309, 14770310.
- isoleucine [cytosol] + Na+ [extracellular] + tryptophan [extracellular] -> isoleucine [extracellular] + Na+ [cytosol] + tryptophan [cytosol]. MAR05676, encoded by SLC7A6 or SLC7A5. PMID 14770309, 14770310.
- isoleucine [extracellular] + leucine [cytosol] + Na+ [extracellular] -> isoleucine [cytosol] + leucine [extracellular] + Na+ [cytosol]. MAR05821, encoded by SLC7A6. PMID 14770309, 14770310.
- isoleucine [cytosol] + Na+ [extracellular] + phenylalanine [extracellular] -> isoleucine [extracellular] + Na+ [cytosol] + phenylalanine [cytosol]. MAR05691, encoded by SLC7A6. PMID 14770309, 14770310.
- isoleucine [extracellular] + Na+ [extracellular] + proline [cytosol] -> isoleucine [cytosol] + Na+ [cytosol] + proline [extracellular]. MAR05822, encoded by SLC7A6. PMID 14770309, 14770310.
- isoleucine [cytosol] + Na+ [extracellular] + tyrosine [extracellular] -> isoleucine [extracellular] + Na+ [cytosol] + tyrosine [cytosol]. MAR05706, encoded by SLC7A6. PMID 14770309, 14770310.
- isoleucine [extracellular] + Na+ [extracellular] + valine [cytosol] -> isoleucine [cytosol] + Na+ [cytosol] + valine [extracellular]. MAR05824, encoded by SLC7A6. PMID 14770309, 14770310.
- isoleucine [cytosol] + leucine [extracellular] + Na+ [extracellular] -> isoleucine [extracellular] + leucine [cytosol] + Na+ [cytosol]. MAR05736, encoded by SLC7A6. PMID 14770309, 14770310.
- isoleucine [extracellular] + Na+ [extracellular] + threonine [cytosol] -> isoleucine [cytosol] + Na+ [cytosol] + threonine [extracellular]. MAR05825, encoded by SLC7A6. PMID 14770309, 14770310.
- isoleucine [cytosol] + Na+ [extracellular] + proline [extracellular] -> isoleucine [extracellular] + Na+ [cytosol] + proline [cytosol]. MAR05751, encoded by SLC7A6. PMID 14770309, 14770310.
- isoleucine [extracellular] + lysine [cytosol] + Na+ [extracellular] -> isoleucine [cytosol] + lysine [extracellular] + Na+ [cytosol]. MAR05902, encoded by SLC7A6. PMID 14770309, 14770310.
- isoleucine [cytosol] + Na+ [extracellular] + valine [extracellular] -> isoleucine [extracellular] + Na+ [cytosol] + valine [cytosol]. MAR05781, encoded by SLC7A6. PMID 14770309, 14770310.
- isoleucine [extracellular] + Na+ [extracellular] + ornithine [cytosol] -> isoleucine [cytosol] + Na+ [cytosol] + ornithine [extracellular]. MAR05904, encoded by SLC7A6. PMID 14770309, 14770310.
- isoleucine [cytosol] + Na+ [extracellular] + threonine [extracellular] -> isoleucine [extracellular] + Na+ [cytosol] + threonine [cytosol]. MAR05796, encoded by SLC7A6. PMID 14770309, 14770310.
- chloride [extracellular] + isoleucine [extracellular] + 2 Na+ [extracellular] -> chloride [cytosol] + isoleucine [cytosol] + 2 Na+ [cytosol]. MAR09594, encoded by SLC6A9 or SLC6A14. Closed in the default model.
- isoleucine [cytosol] + lysine [extracellular] -> isoleucine [extracellular] + lysine [cytosol]. MAR05922, encoded by SLC7A9 and SLC7A6 and SLC3A1. PMID 14770309, 14770310.
- chloride [extracellular] + isoleucine [extracellular] + Na+ [extracellular] -> chloride [cytosol] + isoleucine [cytosol] + Na+ [cytosol]. Iso-Leucine Transport by B0At3, encoded by CLTRN and SLC6A18. Closed in the default model.
- isoleucine [cytosol] + ornithine [extracellular] -> isoleucine [extracellular] + ornithine [cytosol]. MAR05954, encoded by SLC7A9 and SLC7A6 and SLC3A1. PMID 14770309, 14770310.
- Na+ [extracellular] + ornithine [cytosol] + serine [extracellular] -> Na+ [cytosol] + ornithine [extracellular] + serine [cytosol]. MAR05844, encoded by SLC7A6. PMID 14770309, 14770310.
- ornithine [extracellular] -> ornithine [cytosol]. MAR05094, encoded by SLC7A2 or SLC38A4 or SLC7A1 or SLC7A3. PMID 14770310, 11004451, 15465786, 16082501, 17466261, 7718542, 10049700, 10072483, 10391915, 10574970, 11311135, 11389679, 11557028, 11564694, 11742812, 11827462, 12117417, 12824232, 14574404, 7690540, 9751058, 9759917, 12883891, 16288981, 1904693, 4424190, 6432599, 9868191. Closed in the default model.
- methionine [extracellular] + Na+ [extracellular] + ornithine [cytosol] -> methionine [cytosol] + Na+ [cytosol] + ornithine [extracellular]. MAR05849, encoded by SLC7A6. PMID 14770309, 14770310.
- methionine [cytosol] + serine [extracellular] <-> methionine [extracellular] + serine [cytosol]. MAR05500, encoded by SLC7A5. PMID 14770309, 14770310.
- methionine [cytosol] + tryptophan [extracellular] <-> methionine [extracellular] + tryptophan [cytosol]. MAR05512, encoded by SLC7A5. PMID 14770309, 14770310.
- methionine [cytosol] + phenylalanine [extracellular] <-> methionine [extracellular] + phenylalanine [cytosol]. MAR05513, encoded by SLC7A5. PMID 14770309, 14770310.
- methionine [cytosol] + tyrosine [extracellular] <-> methionine [extracellular] + tyrosine [cytosol]. MAR05514, encoded by SLC7A5. PMID 14770309, 14770310.
- methionine [cytosol] + proline [extracellular] <-> methionine [extracellular] + proline [cytosol]. MAR05517, encoded by SLC7A5. PMID 14770309, 14770310.
- methionine [cytosol] + valine [extracellular] <-> methionine [extracellular] + valine [cytosol]. MAR05519, encoded by SLC7A5. PMID 14770309, 14770310.
- methionine [cytosol] + threonine [extracellular] <-> methionine [extracellular] + threonine [cytosol]. MAR05520, encoded by SLC7A5. PMID 14770309, 14770310.
- methionine [extracellular] + Na+ [extracellular] + serine [cytosol] -> methionine [cytosol] + Na+ [cytosol] + serine [extracellular]. MAR05650, encoded by SLC7A6 or SLC7A5. PMID 14770309, 14770310.
- methionine [cytosol] + Na+ [extracellular] + serine [extracellular] -> methionine [extracellular] + Na+ [cytosol] + serine [cytosol]. MAR05635, encoded by SLC7A6 or SLC7A5. PMID 14770309, 14770310.
- methionine [extracellular] + Na+ [extracellular] + tryptophan [cytosol] -> methionine [cytosol] + Na+ [cytosol] + tryptophan [extracellular]. MAR05651, encoded by SLC7A6 or SLC7A5. PMID 14770309, 14770310.

Subsystem: Transport reactions